Fatty acid biosynthesis in Proteus mirabilis WGLW6
Subsystem of AGORA2 Proteus mirabilis WGLW6, a genome-scale metabolic model of Proteus mirabilis WGLW6, version 2.01. It holds 3 reactions and 2 genes.
Reactions are grouped by the subsystem they have in other AGORA2 strains.

reaction | equation | compartment | EC | gene rule | PMID
3-Hydroxy-OPC4-CoA :NAD+ Oxidoreductase | 3-Hydroxy-OPC4-CoA + Nicotinamide adenine dinucleotide <-> 3-Oxo-OPC4-CoA + proton + Nicotinamide adenine dinucleotide - reduced | cytoplasm | - | HMPREF1311_RS08675 or HMPREF1311_RS16070 | -
3-Hydroxy-OPC6-CoA:NAD+ Oxidoreductase | 3-Hydroxy-OPC6-CoA + Nicotinamide adenine dinucleotide <-> 3-Oxo-OPC6-CoA + proton + Nicotinamide adenine dinucleotide - reduced | cytoplasm | - | HMPREF1311_RS16070 or HMPREF1311_RS08675 | -
3-Hydroxy-OPC8-CoA:NAD+ Oxidoreductase | 3-Hydroxy-OPC8-CoA + Nicotinamide adenine dinucleotide <-> 3-Oxo-OPC8-CoA + proton + Nicotinamide adenine dinucleotide - reduced | cytoplasm | - | HMPREF1311_RS16070 or HMPREF1311_RS08675 | -